GCA_006742065.1 (dienerlab/2026_strain_course): PWY-8328
Organism: an organism or community that the file does not name
3 reactions.

1. Acetate:CoA ligase (AMP-forming) (rxn00175_c0), EC 6.2.1.1
   ATP + CoA + Acetate → PPi + H+ + AMP + Acetyl-CoA  (cytosol)
   KEGG R00235; MetaNetX MNXR95413

2. ATP:acetate adenylyltransferase (rxn00226_c0), EC 6.2.1.1
   ATP + Acetate → PPi + Acetyl adenylate  (cytosol)
   KEGG R00316; MetaNetX MNXR105307

3. acetyl adenylate:CoA acetyltransferase (rxn00176_c0), EC 6.2.1.1
   CoA + Acetyl adenylate → H+ + AMP + Acetyl-CoA  (cytosol)
   KEGG R00236; MetaNetX MNXR105304